bin_24_unicycler (gzampieri/coco_paper), a genome-scale metabolic model of an organism or community that the file does not name: subsystems with one or two reactions
The model file names no subsystems; reactions are grouped by the subsystem or pathway that their identifiers have in BiGG, VMH, KEGG or MetaCyc, so a group may be only a fragment of its pathway.

Benzoate degradation
- CoA + 3-Oxoadipyl-CoA => Acetyl-CoA + Succinyl-CoA in the cytosol. 3-oxoadipyl-CoA thiolase (EC 2.3.1.174), encoded by bin_24_unicycler__1_152.

Lipids
- O2 + 2 2-Methylbutanoyl-CoA => 2 H2O + 2 Trans-2-Methylbut-2-enoyl-CoA in the cytosol. Acyl CoA dehydrogenase  2 methylbutnoyl CoA (EC 1.3.99.2), no gene assigned.
- Acetyl-CoA + 17 H+ + 6 Malonyl-CoA + 12 NADPH => 6 CO2 + 7 CoA + 5 H2O + 12 NADP+ + Tetradecanoate (n-C14:0) in the cytosol. B-ketoacyl synthetase (n-C14:0) (EC 2.3.1.41), encoded by bin_24_unicycler__3_66 or (bin_24_unicycler__3_63 and bin_24_unicycler__3_64 and bin_24_unicycler__3_66) or (bin_24_unicycler__3_63 and bin_24_unicycler__3_64 and bin_24_unicycler__3_66 and bin_24_unicycler__6_16).

Alternate Carbon, Butanediol Metabolism
- CoA + NAD+ + R Acetoin => Acetaldehyde + Acetyl-CoA + H+ + NADH in the cytosol. Acetoin dehydrogenase, encoded by bin_24_unicycler__27_5.

Pyruvate Met
- Acetyl phosphate + H2O => Acetate + H+ + Phosphate in the cytosol. Acylphosphatase (2) (EC 3.6.1.7), encoded by bin_24_unicycler__12_3.

Nucleotides
- DAMP + DATP <=> 2 DADP in the cytosol. Adenylate kinase (d form), encoded by bin_24_unicycler__1_69.

IMP Biosynthesis
- 5-amino-1-(5-phospho-D-ribosyl)imidazole + CO2 <=> 5-amino-1-(5-phospho-D-ribosyl)imidazole-4-carboxylate + H+ in the cytosol. Phosphoribosylaminoimidazole carboxylase (EC 4.1.1.21), encoded by bin_24_unicycler__1_8.

1 2 Propanediol Catabolism
- H+ + NADH + Propanal <=> NAD+ + 1-Propanol in the cytosol. Alcohol dehydrogenase Propanal (EC 1.1.1.202), no gene assigned.
- CoA + NAD+ + Propanal <=> H+ + NADH + Propanoyl-CoA in the cytosol. Methylmalonate-semialdehyde dehydrogenase (propanol) (EC 1.2.1.87), no gene assigned.

Redox Metabolism
- Formaldehyde + H2O + NAD+ => Formate + 2 H+ + NADH in the cytosol. Aldehyde dehydrogenase  formaldehyde  NAD (EC 1.2.1.46), no gene assigned.

Tryptophan metabolism
- H2O + NAD+ + Indole 3 acetaldehyde => 2 H+ + NADH + Indole 3 acetate in the cytosol. Aldehyde dehydrogenase (indole-3-acetaldehyde, NAD) (EC 1.2.1.3), no gene assigned.
- 2-Oxoglutarate + L-Tryptophan <=> L-Glutamate + Indolepyruvate in the cytosol. Tryptophan transaminase (EC 2.6.1.27), encoded by bin_24_unicycler__1_298.

Ubiquinone Biosynthesis
- 2-Demethylmenaquinone 8 + S-Adenosyl-L-methionine + H+ => S-Adenosyl-L-homocysteine + Menaquinol 8 in the cytosol. S-adenosylmethione:2-demthylmenaquinone methyltransferase (menaquinone 8), no gene assigned.

beta-Alanine metabolism
- Beta-Alanine + Pyruvate <=> L-Alanine + Malonate semialdehyde in the cytosol. B alanine pyruvate aminotransferase (EC 2.6.1.18), no gene assigned.

Alternate Carbon and Nitrogen source, Amines and Polyamines Metabolism
- Betaine aldehyde + H2O + NADP+ => Glycine betaine + 2 H+ + NADPH in the cytosol. Betaine-aldehyde dehydrogenase (EC 1.2.1.8), no gene assigned.

Starch and sucrose metabolism
- ATP + H2O + Cellobiose => ADP + D-Glucose 6-phosphate + D-Glucose + H+ in the cytosol. Beta-glucoside kinase, no gene assigned.
- H2O + Maltose => 2 D-Glucose in the cytosol. Alpha glucosidase (EC 3.2.1.20), no gene assigned.

Other Amino Acid Metabolism
- Choline + NAD+ => Betaine aldehyde + H+ + NADH in the cytosol. Choline dehydrogenase (EC 1.1.1.1), encoded by bin_24_unicycler__1_196.

Secondary transporters
- H+ [extracellular space] + Chorismate [extracellular space] <=> Chorismate [cytosol] + H+ [cytosol]. Chorismate transport inout via proton symport, no gene assigned.
- H+ [extracellular space] + D-Sorbitol [extracellular space] => H+ [cytosol] + D-Sorbitol [cytosol]. D sorbitol transport in via proton symport, no gene assigned.

Pyrimidine metabolism
- DCMP + H+ + H2O <=> DUMP + Ammonium in the cytosol. DCMP deaminase (EC 3.5.4.12), encoded by bin_24_unicycler__6_40.
- Cytosine + Alpha-D-Ribose 1-phosphate => Cytidine + Phosphate in the cytosol. Pyrimidine-nucleoside phosphorylase (cytosine) (EC 2.4.2.2), encoded by bin_24_unicycler__2_228.

Folate biosynthesis
- Dihydroneopterin => Glycolaldehyde + 2 Amino 4 hydroxy 6 hydroxymethyl 7 8 dihydropteridine in the cytosol. Dihydroneopterin aldolase, encoded by bin_24_unicycler__14_5.
- 4-Aminobenzoate + 2 Amino 4 hydroxy 6 hydroxymethyl 7 8 dihydropteridine => Dihydropteroate + H2O in the cytosol. Dihydropteroate synthase, encoded by bin_24_unicycler__14_4.

Phenylacetyl-CoA pathway
- CoA + 2 H2O + 1,2-Dihydroxy-1,2-dihydrophenylacetyl-CoA => (3S)-3-Hydroxyadipyl-CoA + Acetyl-CoA + H+ + H2 in the cytosol. 1,2-Dihydroxy-1,2-dihydrophenylacetyl-CoA Hydratase/Isomerase/Ketothiolase complex, no gene assigned.

Aromatic Compounds Degradation, B Ketoadipate pathway
- 3-Dehydroshikimate => H2O + 3,4-Dihydroxybenzoate in the cytosol. Dehydroshikimate dehydratase (EC 4.2.1.118), encoded by bin_24_unicycler__18_10.

Methane metabolism
- Formate + NAD+ => CO2 + NADH in the cytosol. Formate dehydrogenase (EC 1.2.1.2), encoded by bin_24_unicycler__2_269.

Galactose metabolism
- Alpha-D-Galactose 1-phosphate + H+ + UTP <=> Diphosphate + UDPgalactose in the cytosol. Galactose 1 phosphate uridylyltransferase (EC 2.7.7.64), encoded by bin_24_unicycler__7_29.

Glycine, serine and threonine metabolism
- Glycine + H+ + Lipoylprotein => CO2 + S Aminomethyldihydrolipoylprotein in the cytosol. Glycine-cleavage complex (EC 1.4.4.2), encoded by bin_24_unicycler__5_71 or (bin_24_unicycler__2_293 and bin_24_unicycler__5_71 and bin_24_unicycler__5_72) or (bin_24_unicycler__2_293 and bin_24_unicycler__5_71 and bin_24_unicycler__5_72 and bin_24_unicycler__5_73).
- NAD+ + Dihydrolipoyl carrier protein LarG => H+ + NADH + Lipoyl carrier protein LarG in the cytosol. Dihydrolipoamide dehydrogenase, encoded by bin_24_unicycler__5_73.

One carbon pool by folate
- 5,6,7,8-Tetrahydrofolate + S Aminomethyldihydrolipoylprotein => 5,10-Methylenetetrahydrofolate + Ammonium + Dihydrolipolprotein in the cytosol. Glycine cleavage complex (EC 2.1.2.10), encoded by bin_24_unicycler__5_73 or bin_24_unicycler__5_74.

Putative Transporters
- D-Glucarate [extracellular space] + H+ [extracellular space] <=> D-Glucarate [cytosol] + H+ [cytosol]. D-glucarate transport via proton symport, reversible, encoded by bin_24_unicycler__17_12.

Calvin cycle/Pentose phosphate pathway
- (R)-S-Lactoylglutathione <=> Reduced glutathione + Methylglyoxal in the cytosol. Glyoxalase I; Ni-dependent (EC 4.4.1.5), no gene assigned.

Fatty acid elongation
- Acetyl-CoA + 20 H+ + 7 Malonyl-CoA + 14 NADPH => 7 CO2 + 8 CoA + 6 H2O + Hexadecanoate (n-C16:0) + 14 NADP+ in the cytosol. B-ketoacyl synthetase (palmitate, n-C16:0) (EC 2.3.1.85), encoded by bin_24_unicycler__3_66 or (bin_24_unicycler__3_63 and bin_24_unicycler__3_64 and bin_24_unicycler__3_66) or (bin_24_unicycler__3_63 and bin_24_unicycler__3_64 and bin_24_unicycler__3_66 and bin_24_unicycler__6_16).

Anaplerotic Pathway
- Menaquinol 8 + 2 Pyruvate + Dihydrolipoyl carrier protein LarG <=> 2 D-Lactate + Menaquinone 8 + Lipoyl carrier protein LarG in the cytosol. Lactate dehydrogenase, encoded by bin_24_unicycler__12_34 and bin_24_unicycler__5_73.

Inositol Metabolism
- CoA + Malonate semialdehyde + NAD+ => Acetyl-CoA + CO2 + NADH in the cytosol. Methylmalonate-semialdehyde dehydrogenase (malonic semialdehyde) (EC 1.2.1.27), no gene assigned.

Wood Ljungadhl Pathway
- H+ + 5,10-Methylenetetrahydrofolate + 2 NADH + Ferredoxin (oxidized form 4:2) <=> 5-Methyltetrahydrofolate + 2 NAD+ + Ferredoxin (reduced form 4:2) in the cytosol. 5,10-methylenetetrahydrofolate reductase (Ferredoxin) Electron bifurcating, no gene assigned.

Nicotinate and nicotinamide metabolism
- H+ + Nicotinate + 5-Phospho-alpha-D-ribose 1-diphosphate => Nicotinate D-ribonucleotide + Diphosphate in the cytosol. NAPRTase (EC 2.4.2.11), encoded by bin_24_unicycler__11_27.

Other
- H+ + Ammonia <=> Ammonium in the cytosol. Ammomnium proton dissociation, spontaneous (no gene).

Biomass and maintenance functions
- ATP + H2O => ADP + H+ + Phosphate in the cytosol. Nucleoside-triphosphatase (ATP) (EC 3.6.4.9), encoded by bin_24_unicycler__1_165 or bin_24_unicycler__2_109 or bin_24_unicycler__9_7.
- ATP + H2O => ADP + H+ + Phosphate in the cytosol. ATP maintenance requirement (EC 3.6.1.15, 3.6.1.3, 3.6.1.5), spontaneous (no gene).

Tyrosine metabolism
- H2O + 2-Oxohept-3-ene-1,7-dioate => 2,4-Dihydroxyhept-2-enedioate in the cytosol. 2-oxo-hept-3-ene-1,7-dioate hydratase (EC 4.2.1.-), encoded by bin_24_unicycler__5_7.

ORN transport
- ATP [cytosol] + H2O [cytosol] + Ornithine [extracellular space] => ADP [cytosol] + H+ [cytosol] + Ornithine [cytosol] + Phosphate [cytosol]. Ornithine transport via ABC system (EC 3.6.3.21), encoded by bin_24_unicycler__6_18.

Glycolysis
- CoA + FMN + H+ + Pyruvate => Acetyl-CoA + CO2 + Reduced FMN in the cytosol. PDH2, encoded by bin_24_unicycler__10_40.

Phenylalanine metabolism
- H2 + O2 + Phenylacetyl-CoA => 1,2-Dihydroxy-1,2-dihydrophenylacetyl-CoA in the cytosol. Phenylacetyl-CoA oxygenase/reductase, encoded by bin_24_unicycler__11_28 and bin_24_unicycler__2_160.

Raffinose Metabolism
- H2O + Raffinose => D-Fructose + Melibiose in the cytosol. Raffinose hydrolyzing enzyme (EC 3.2.1.26), no gene assigned.

Pentose and glucuronate interconversions
- ATP + D-Ribulose => ADP + H+ + D-Ribulose 5-phosphate in the cytosol. RBK Dr (EC 2.7.1.16, 2.7.1.47), no gene assigned.

Glyoxylate and dicarboxylate metabolism
- Glyoxylate + L-Serine <=> Glycine + Hydroxypyruvate in the cytosol. Serine-glyoxilate aminotransferase (EC 2.6.1.45), no gene assigned.

SUCC transport
- ATP [cytosol] + H2O [cytosol] + Succinate [extracellular space] => ADP [cytosol] + H+ [cytosol] + Phosphate [cytosol] + Succinate [cytosol]. Succinate transport via ABC system, encoded by bin_24_unicycler__1_111.

FUM transport
- Succinate [cytosol] + Fumarate [extracellular space] <=> Fumarate [cytosol] + Succinate [extracellular space]. Succinate:fumarate antiporter, encoded by bin_24_unicycler__3_5.

Aminosugar metabolism
- H2O + UDP-N-acetyl-D-glucosamine => N-Acetyl-D-mannosamine + H+ + UDP in the cytosol. UDP-N-acetyl-D-glucosamine 2-epimerase (Hydrolysis) (EC 5.1.3.7), encoded by bin_24_unicycler__6_38.